One subsystem of Parageobacillus thermoglucosidasius NCIMB 11955 genome-scale model (HaijiaoShi/BIM), a genome-scale metabolic model of Parageobacillus thermoglucosidasius: 28 reactions and 24 genes.

reaction | equation | compartment | EC | gene rule | PMID
D-glucose aldose-ketose-isomerase | D-Glucose <=> D-Fructose | cytosol | 5.3.1.5 | G_RTMO01748 [RTMO01748] | -
ATP:D-fructose 6-phosphotransferase | D-Fructose + ATP => D-Fructose 6-phosphate + ADP | cytosol | 2.7.1.1, 2.7.1.4 | G_RTMO02454 [RTMO02454] | -
CTP:D-fructose-6-phosphate 1-phosphotransferase | CTP + H+ + D-Fructose 6-phosphate => D-Fructose + CDP | cytosol | 2.7.1.11 | G_RTMO05024 [RTMO05024] | - Closed in the default model.
D-fructose-1,6-bisphosphate D-glyceraldehyde-3-phosphate-lyase (glycerone-phosphate-forming) | D-Fructose <=> Glyceraldehyde 3-phosphate + Glyceronephosphate | cytosol | 4.1.2.13 | G_RTMO03967 [RTMO03967] | -
D-glyceraldehyde-3-phosphate aldose-ketose-isomerase | Glyceronephosphate <=> Glyceraldehyde 3-phosphate | cytosol | 5.3.1.1 | G_RTMO02321 [RTMO02321] | -
L-xylulose 1-phosphate glycolaldehyde-lyase (glycerone-phosphate-forming) | L-Xylulose <=> Glycolaldehyde + Glyceronephosphate | cytosol | 4.1.2.19 | G_RTMO00472 [RTMO00472] | -
Rhamnulose-1-phosphate aldolase | H+ + L-Rhamnulose 1-phosphate <=> Glyceronephosphate + L-Lactaldehyde | cytosol | 4.1.2.19 | G_RTMO06025 [RTMO06025] | -
beta-D-Fructose 1,6-bisphosphate 1-phosphohydrolase | H2O + D-Fructose => H+ + D-Fructose 6-phosphate + Orthophosphate | cytosol | 3.1.3.11 | G_RTMO03964 [RTMO03964] | -
UTP:D-fructose-6-phosphate 1-phosphotransferase | UTP + D-Fructose 6-phosphate => UDP + D-Fructose | cytosol | 2.7.1.11 | G_RTMO05024 [RTMO05024] | - Closed in the default model.
ITP:D-fructose-6-phosphate 1-phosphotransferase | ITP + D-Fructose 6-phosphate => D-Fructose + IDP | cytosol | 2.7.1.11 | G_RTMO05024 [RTMO05024] | - Closed in the default model.
D-mannose-6-phosphate aldose-ketose-isomerase | D-Mannose-6-phosphate <=> D-Fructose 6-phosphate | cytosol | 5.3.1.8 | G_RTMO00243 [RTMO00243] or G_RTMO02851 [RTMO02851] | -
D-Mannitol-1-phosphate:NAD+ 5-oxidoreductase | NAD+ + D-Mannitol <=> NADH + H+ + D-Fructose 6-phosphate | cytosol | 1.1.1.17 | G_RTMO01654 [RTMO01654] | -
ATP:D-fructose-6-phosphate 1-phosphotransferase | ATP + D-Fructose 6-phosphate => D-Fructose + ADP | cytosol | 2.7.1.11 | G_RTMO05024 [RTMO05024] | -
Sorbitol-6-phosphate dehydrogenase | NAD+ + D-Sorbitol 6-phosphate <=> NADH + D-Fructose 6-phosphate | cytosol | 1.1.1.140 | G_RTMO06015 [RTMO06015] | -
D-Glucitol:NAD+ 2-oxidoreductase | NAD+ + D-Sorbitol <=> D-Fructose + NADH + H+ | cytosol | 1.1.1.14, 1.1.1.15 | G_RTMO01422 [RTMO01422] or G_RTMO01419 [RTMO01419] | -
protein-N(pi)-phosphohistidine:D-fructose 1-phosphotransferase | D-Fructose + Protein N(pi)-phospho-L-histidine => D-Fructose 1-phosphate + Prolyl-Histidine | cytosol | 2.7.1.202 | G_RTMO01653 [RTMO01653] | -
ATP:D-fructose-1-phosphate 6-phosphotransferase | ATP + D-Fructose 1-phosphate => D-Fructose + ADP | cytosol | 2.7.1.56 | G_RTMO01784 [RTMO01784] | -
D-fructose 1-phosphate D-glyceraldehyde-3-phosphate-lyase | D-Fructose 1-phosphate => D-Glyceraldehyde + Glyceronephosphate | cytosol | 4.1.2.13 | G_RTMO03967 [RTMO03967] | -
D-ribose-5-phosphate aldose-ketose-isomerase | D-Ribose 5-phosphate <=> D-Ribulose 5-phosphate | cytosol | 5.3.1.6 | G_RTMO00186 [RTMO00186] | -
D-xylose aldose-ketose-isomerase | D-Xylose <=> D-Xylulose | cytosol | 5.3.1.5 | G_RTMO01748 [RTMO01748] | -
ATP:Sedoheptulose 7-phosphate 1-phosphotransferase | Sedoheptulose + ATP => D-Sedoheptulose + ADP | cytosol | 2.7.1.11, 2.7.1.- | G_RTMO05024 [RTMO05024] | -
ATP:L-xylulose 1-phosphotransferase | ATP + L-Xylulose => L-Xylulose + ADP | cytosol | 2.7.1.5 | G_RTMO00470 [RTMO00470] | -
protein-N(pi)-phosphohistidine:D-mannose 6-phosphotransferase | D-Mannose + Protein N(pi)-phospho-L-histidine => D-Mannose-6-phosphate + Prolyl-Histidine | cytosol | 2.7.1.191 | G_RTMO00973 [RTMO00973] | -
D-mannose 6-phosphate 1,6-phosphomutase | D-Mannose-6-phosphate <=> D-Mannose-1-phosphate | cytosol | 5.4.2.8 | G_RTMO05282 [RTMO05282] or G_RTMO02036 [RTMO02036] | -
GTP:alpha-D-mannose-1-phosphate guanylyltransferase | D-Mannose-1-phosphate + GTP + H+ => GDP-mannose + Pyrophosphate | cytosol | 2.7.7.13 | G_RTMO02039 [RTMO02039] | -
protein-N(pi)-phosphohistidine:mannitol 1-phosphotransferase | Mannitol + Protein N(pi)-phospho-L-histidine => D-Mannitol + Prolyl-Histidine | cytosol | 2.7.1.197 | G_RTMO01654 [RTMO01654] | -
L-rhamnose isomerase | L-rhamnose <=> L-Rhamnulose | cytosol | 5.3.1.14 | G_RTMO06023 [RTMO06023] | -
Rhamnulokinase | ATP + L-Rhamnulose => H+ + ADP + L-Rhamnulose 1-phosphate | cytosol | 2.7.1.5 | G_RTMO06024 [RTMO06024] | -

Genes: G_RTMO01748, G_RTMO05024, G_RTMO02454, G_RTMO01422, G_RTMO01419, G_RTMO02039, G_RTMO02321, G_RTMO00186, G_RTMO03967, G_RTMO00472, G_RTMO05282, G_RTMO02036, G_RTMO00243, G_RTMO02851, G_RTMO00470, G_RTMO01784, G_RTMO00973, G_RTMO01654, G_RTMO01653, G_RTMO03964, G_RTMO06015, G_RTMO06023, G_RTMO06024, G_RTMO06025

Subsystem: 00051 - Fructose and mannose metabolism